Reactions with no subsystem in an organism or community that the file does not name
Subsystem of SRR9205578.asm1 (Gibbons-Lab/2021_microbiome_course_data), a genome-scale metabolic model of an organism or community that the file does not name. It holds 46 reactions and 27 genes.

reaction | equation | compartment | EC | gene rule | PMID
Aryl alcohol dehydrogenase | NADH + Phenylacetaldehyde ⇌ NAD+ + Phenylethyl alcohol | cytosol | - | - | -
Phosphoadenylyl selenate reductase  thioredoxin | 3'-Phosphoadenylylselenate + Reduced thioredoxin → 2 H+ + Adenosine 3',5'-bisphosphate + Selenite + Oxidized thioredoxin | cytosol | - | k141_6_120 | -
Phosphomethylpyrimidine synthase | 5-amino-1-(5-phospho-D-ribosyl)imidazole + S-Adenosyl-L-methionine → 4-Amino-2-methyl-5-phosphomethylpyrimidine + Carbon monoxide + 5'-Deoxyadenosine + Formate + H+ + L-Methionine | cytosol | - | k141_12_307 | -
4-amino-5-hydroxymethyl-2-methylpyrimidine 5-phosphotransferase (ATP) | 4-Amino-2-methyl-5-phosphomethylpyrimidine + ATP → 2-Methyl-4-amino-5-hydroxymethylpyrimidine diphosphate + ADP + H+ | cytosol | - | - | -
Biomass reaction | 0.000223 10-Formyltetrahydrofolate + 0.513689 L-Alanine + 0.000223 S-Adenosyl-L-methionine + 0.295792 L-Arginine + 0.241055 L-Asparagine + 0.241055 L-Aspartate + 54.1248 ATP + 0.005205 Calcium + 0.005205 Chloride + 0.000576 CoA + 0.0001 Co2+ + 0.133508 CTP + 0.000709 Copper + 0.09158 L-Cysteine + 0.026166 DATP + 0.027017 DCTP + 0.027017 DGTP + 0.026166 DTTP + 0.000223 FAD + 0.006715 Fe2+ + 0.007808 Iron (Fe3+) + 0.26316 L-Glutamine + 0.26316 L-Glutamate + 0.612638 Glycine + 0.215096 GTP + 48.6015 H2O + 0.094738 L-Histidine + 0.290529 L-Isoleucine + 0.195193 Potassium + 0.450531 L-Leucine + 0.343161 L-Lysine + 0.153686 L-Methionine + 0.008675 Magnesium + 0.000223 5,10-Methylenetetrahydrofolate + 0.000691 Manganese + 0.0001 Menaquinol 8 + 0.001831 NAD+ + 0.000447 NADP+ + 0.185265 L-Phenylalanine + 0.221055 L-Proline + 0.000223 Pyridoxal 5'-phosphate + 0.000223 Riboflavin C17H20N4O6 + 0.215792 L-Serine + 0.004338 Sulfate + 0.000223 5,6,7,8-Tetrahydrofolate + 0.000223 Thiamine diphosphate + 0.253687 L-Threonine + 0.056843 L-Tryptophan + 0.137896 L-Tyrosine + 0.1 Undecaprenyl-diphospho-N-acetylmuramoyl-(N-acetylglucosamine)-L-ala-D-glu-meso-2,6-diaminopimeloyl-D-ala-D-ala + 0.144104 UTP + 0.423162 L-Valine + 0.000341 Zinc → 53.95 ADP + 53.95 H+ + 53.9457 Phosphate + 0.773903 Diphosphate | cytosol | - | - | -
Anthranilate synthase (NH3) | Chorismate + Ammonia → Anthranilate + H2O + Pyruvate | cytosol | - | k141_23_195 | -
Pyruvate acetaldehydetransferase (decarboxylating) | 2 H+ + Pyruvate + Thiamine diphosphate → 2-(alpha-Hydroxyethyl)thiamine diphosphate + CO2 | cytosol | - | k141_23_73 | -
2-aceto-2-hydroxybutanoate synthase | 2-(alpha-Hydroxyethyl)thiamine diphosphate + 2-Oxobutanoate → (S)-2-Aceto-2-hydroxybutanoate + H+ + Thiamine diphosphate | cytosol | - | k141_23_73 | -
PDC | 2-(alpha-Hydroxyethyl)thiamine diphosphate ⇌ Acetaldehyde + Thiamine diphosphate | cytosol | - | - | -
Acetolactate synthase | 2-(alpha-Hydroxyethyl)thiamine diphosphate + Pyruvate → (S)-2-Acetolactate + H+ + Thiamine diphosphate | cytosol | - | k141_23_73 | -
L-aspartate oxidase (deaminating; oxaloacetate) | L-Aspartate + H2O + O2 → Hydrogen peroxide + H+ + Ammonia + Oxaloacetate | cytosol | - | k141_11_41 | -
Catalase  periplasm | 2 Hydrogen peroxide → 2 H2O + O2 | periplasm | - | k141_12_80 | -
CTP synthase (NH3) | ATP + Ammonia + UTP → ADP + CTP + H+ + Phosphate | cytosol | - | k141_22_187 | -
Cysteine lyase (nadph) | L-Cysteine + H+ + NADPH → L-Alanine + Hydrogen sulfide + NADP+ | cytosol | - | k141_43_15 | -
FGFT | N2-Formyl-N1-(5-phospho-D-ribosyl)glycinamide + 2 H+ + 5,6,7,8-Tetrahydrofolate → N1-(5-Phospho-D-ribosyl)glycinamide + H2O + 5,10-Methenyltetrahydrofolate | cytosol | - | k141_7_3 | -
Aldose 1 epimerase | D-Galactose ⇌ Alpha D galactose | cytosol | - | k141_14_67 | -
Galactokinase | Alpha D galactose + ATP → ADP + Alpha-D-Galactose 1-phosphate + H+ | cytosol | - | k141_17_12 | -
Glutamine synthetase | ATP + L-Glutamate + Ammonia → ADP + L-Glutamine + Phosphate | cytosol | - | k141_7_27 | -
Glutamyl tRNA synthetase | ATP + L-Glutamate + TRNA (Glu) → AMP + L-Glutamyl-tRNA(Glu) + Diphosphate | cytosol | - | k141_12_262 | -
Glycine oxidase | Glycine + H2O + O2 → Glyoxylate + Hydrogen peroxide + H+ + Ammonia | cytosol | - | k141_6_144 | -
Carboxylic acid dissociation | H+ + Bicarbonate ⇌ Carbonic acid | cytosol | - | none (spontaneous) | -
Histidinol dehydrogenase | L-Histidinol + NAD+ → 2 H+ + L-Histidinal + NADH | cytosol | - | k141_23_10 | -
Histidinal dehydrogenase | H2O + L-Histidinal + NAD+ → H+ + L-Histidine + NADH | cytosol | - | k141_23_10 | -
Hydroxymethylbilane synthase | H2O + 4 Porphobilinogen → 4 H+ + Hydroxymethylbilane + 4 Ammonia | cytosol | - | k141_22_93 | -
2C-methyl-D-erythritol 2,4 cyclodiphosphate dehydratase (FRDX) | 2-C-methyl-D-erythritol 2,4-cyclodiphosphate + 2 Reduced ferredoxin + H+ → 2 Oxidized ferredoxin + 1-hydroxy-2-methyl-2-(E)-butenyl 4-diphosphate + H2O | cytosol | - | k141_14_33 | -
NADH peroxidase | Hydrogen peroxide + H+ + NADH → 2 H2O + NAD+ | cytosol | 1.11.1.1 | k141_14_53 | -
Naphthoate synthase a | H+ + O-Succinylbenzoyl-CoA → 1,4-Dihydroxy-2-naphthoyl-CoA + H2O | cytosol | - | k141_19_243 | -
Naphthoate synthase b | 1,4-Dihydroxy-2-naphthoyl-CoA + H2O → CoA + 1,4-Dihydroxy-2-naphthoate + H+ | cytosol | - | - | -
Pyrodoxine-5-phosphate synthase a | NAD+ + O-Phospho-4-hydroxy-L-threonine → 2-Amino-3-oxo-4-phosphonooxybutyrate + H+ + NADH | cytosol | - | k141_23_247 | -
Pyrodoxine-5-phosphate synthase b | 2-Amino-3-oxo-4-phosphonooxybutyrate + H+ → 3-Amino-2-oxopropyl phosphate + CO2 | cytosol | - | - | -
Pyrodoxine-5-phosphate synthase c | 3-Amino-2-oxopropyl phosphate + 1-deoxy-D-xylulose 5-phosphate ⇌ 2 H2O + H+ + Pyridoxine 5'-phosphate + Phosphate | cytosol | - | k141_0_67 | -
Prenyl transferase | Farnesyl diphosphate + 4 Isopentenyl diphosphate → All-trans-Heptaprenyl diphosphate + 4 Diphosphate | cytosol | - | k141_23_127 | -
L-threonine deaminase | L-Threonine → 2-Oxobutanoate + H+ + Ammonia | cytosol | - | k141_6_2 | -
Tryptophan synthase | C'-(3-Indolyl)-glycerol 3-phosphate → Glyceraldehyde 3-phosphate + Indole | cytosol | - | k141_23_190 and k141_23_191 | -
Tryptophan synthase | Indole + L-Serine ⇌ H2O + L-Tryptophan | cytosol | - | k141_23_190 and k141_23_191 | -
Aromatic amino acid aminotransferase phenylalanine | Indolepyruvate + L-Phenylalanine ⇌ Phenylpyruvate + L-Tryptophan | cytosol | - | k141_26_7 | -
Aromatic amino acid aminotransferase phenylalanine | 4-Methyl-2-oxopentanoate + L-Phenylalanine ⇌ L-Leucine + Phenylpyruvate | cytosol | - | k141_26_7 | -
Aromatic amino acid aminotransferase tryptophan | 4-Methyl-2-oxopentanoate + L-Tryptophan ⇌ Indolepyruvate + L-Leucine | cytosol | - | k141_26_7 | -
Aromatic amino acid aminotransferase tryptophan | (S)-3-Methyl-2-oxopentanoate + L-Tryptophan ⇌ L-Isoleucine + Indolepyruvate | cytosol | - | k141_26_7 | -
Aromatic amino acid aminotransferase phenylalanine | (S)-3-Methyl-2-oxopentanoate + L-Phenylalanine ⇌ L-Isoleucine + Phenylpyruvate | cytosol | - | k141_26_7 | -
Aromatic amino acid aminotransferase tyrosine | (S)-3-Methyl-2-oxopentanoate + L-Tyrosine ⇌ 3-(4-Hydroxyphenyl)pyruvate + L-Isoleucine | cytosol | - | k141_26_7 | -
Aromatic amino acid aminotransferase tyrosine | 4-Methyl-2-oxopentanoate + L-Tyrosine ⇌ 3-(4-Hydroxyphenyl)pyruvate + L-Leucine | cytosol | - | k141_26_7 | -
Aromatic amino acid aminotransferase tyrosine | Phenylpyruvate + L-Tyrosine ⇌ 3-(4-Hydroxyphenyl)pyruvate + L-Phenylalanine | cytosol | - | k141_26_7 | -
Aromatic amino acid aminotransferase tyrosine | Indolepyruvate + L-Tyrosine ⇌ 3-(4-Hydroxyphenyl)pyruvate + L-Tryptophan | cytosol | - | k141_26_7 | -
L-phenylalanine oxidoreductase (decarboxylating) | O2 + L-Phenylalanine → CO2 + H2O + 2 Phenylacetamide | cytosol | - | - | -
Amidase | H2O + 2 Phenylacetamide → H+ + Ammonia + Phenylacetic acid | cytosol | - | k141_12_363 | -